One subsystem of Rectum.out.p_ctg.gfa.seq.fa.len.circular.fa.122 (ParkinsonLab/ChickenGIT_modeling), a genome-scale metabolic model of an organism or community that the file does not name: 53 reactions and 7 genes.

- H+ + NADH + (2E)-Dodecenoyl-[acp] => NAD + Dodecanoyl-ACP in the cytosol. Dodecanoyl-[acyl-carrier protein]:malonyl-CoA C-acyltransferase(decarboxylating, oxoacyl- and enoyl-reducing) (EC 2.3.1.85, 2.3.1.86), encoded by Rectum_out_p_ctg_gfa_seq_fa_len_circular_1064524_1063010 or Rectum_out_p_ctg_gfa_seq_fa_len_circular_327623_328285 or Rectum_out_p_ctg_gfa_seq_fa_len_circular_334841_335593.
- H+ + Dodecanoyl-ACP + Malonyl-acyl-carrierprotein- => CO2 + 3-oxotetradecanoyl-acp + ACP in the cytosol. dodecanoyl-[acyl-carrier-protein]:malonyl-[acyl-carrier-protein] C-acyltransferase (decarboxylating) (EC 2.3.1.179, 2.3.1.41), encoded by Rectum_out_p_ctg_gfa_seq_fa_len_circular_1064524_1063010 or Rectum_out_p_ctg_gfa_seq_fa_len_circular_325554_326378 or Rectum_out_p_ctg_gfa_seq_fa_len_circular_327623_328285 or Rectum_out_p_ctg_gfa_seq_fa_len_circular_328509_329732.
- H2O + Dodecanoyl-ACP => H+ + ACP + ddca in the cytosol. Dodecanoyl-[acyl-carrier-protein] hydrolase (EC 3.1.2.21), encoded by Rectum_out_p_ctg_gfa_seq_fa_len_circular_729033_731339.
- (R)-3-Hydroxybutanoyl-[acyl-carrier protein] => H2O + But-2-enoyl-[acyl-carrier protein] in the cytosol. (3R)-3-Hydroxybutanoyl-[acyl-carrier-protein] hydro-lyase (EC 4.2.1.59, 4.2.1.58, 4.2.1.60, 4.2.1.61), no gene assigned.
- H+ + NADH + But-2-enoyl-[acyl-carrier protein] => NAD + Butyryl-ACP in the cytosol. Butyryl-[acyl-carrier protein]:malonyl-CoA C-acyltransferase(decarboxylating, oxoacyl- and enoyl-reducing) (EC 2.3.1.85, 2.3.1.86), encoded by Rectum_out_p_ctg_gfa_seq_fa_len_circular_1064524_1063010 or Rectum_out_p_ctg_gfa_seq_fa_len_circular_327623_328285 or Rectum_out_p_ctg_gfa_seq_fa_len_circular_334841_335593.
- H+ + Butyryl-ACP + Malonyl-acyl-carrierprotein- => CO2 + 3-Oxohexanoyl-[acp] + ACP in the cytosol. butyryl-[acyl-carrier protein]:malonyl-[acyl-carrier-protein] C-acyltransferase (decarboxylating) (EC 2.3.1.179, 2.3.1.41), encoded by Rectum_out_p_ctg_gfa_seq_fa_len_circular_1064524_1063010 or Rectum_out_p_ctg_gfa_seq_fa_len_circular_325554_326378 or Rectum_out_p_ctg_gfa_seq_fa_len_circular_327623_328285 or Rectum_out_p_ctg_gfa_seq_fa_len_circular_328509_329732.
- H+ + NADPH + But-2-enoyl-[acyl-carrier protein] => NADP + Butyryl-ACP in the cytosol. Butyryl-[acyl-carrier protein]:malonyl-CoA C-acyltransferase(decarboxylating, oxoacyl- and enoyl-reducing and thioester-hydrolysing) (EC 1.3.1.39, 1.3.1.10), encoded by Rectum_out_p_ctg_gfa_seq_fa_len_circular_334844_335593.
- (R)-3-Hydroxyacyl-[acyl-carrier protein] <=> H2O + But-2-enoyl-[acyl-carrier protein] in the cytosol. 3-hydroxyacyl-[acyl-carrier-protein] dehydratase (n-C4:0) (EC 4.2.1.59, 4.2.1.58, 4.2.1.60, 4.2.1.61), no gene assigned.
- D-3-Hydroxyhexanoyl-[acp] <=> H2O + (2E)-Hexenoyl-[acp] in the cytosol. (3R)-3-Hydroxybutanoyl-[acyl-carrier-protein] hydro-lyase (EC 2.3.1.85, 2.3.1.86), encoded by Rectum_out_p_ctg_gfa_seq_fa_len_circular_1064524_1063010 or Rectum_out_p_ctg_gfa_seq_fa_len_circular_327623_328285.
- H+ + NADH + (2E)-Hexenoyl-[acp] => NAD + Hexanoyl-ACP in the cytosol. Hexanoyl-[acyl-carrier protein]:malonyl-CoA C-acyltransferase(decarboxylating, oxoacyl- and enoyl-reducing) (EC 2.3.1.85, 2.3.1.86), encoded by Rectum_out_p_ctg_gfa_seq_fa_len_circular_1064524_1063010 or Rectum_out_p_ctg_gfa_seq_fa_len_circular_327623_328285 or Rectum_out_p_ctg_gfa_seq_fa_len_circular_334841_335593.
- H+ + Hexanoyl-ACP + Malonyl-acyl-carrierprotein- => CO2 + 3-oxooctanoyl-acp + ACP in the cytosol. hexanoyl-[acyl-carrier protein]:malonyl-[acyl-carrier-protein] C-acyltransferase (decarboxylating) (EC 2.3.1.179, 2.3.1.41), encoded by Rectum_out_p_ctg_gfa_seq_fa_len_circular_1064524_1063010 or Rectum_out_p_ctg_gfa_seq_fa_len_circular_325554_326378 or Rectum_out_p_ctg_gfa_seq_fa_len_circular_327623_328285 or Rectum_out_p_ctg_gfa_seq_fa_len_circular_328509_329732.
- H+ + NADPH + (2E)-Hexenoyl-[acp] => NADP + Hexanoyl-ACP in the cytosol. Hexanoyl-[acyl-carrier protein]:oxoacyl- and enoyl-reducing and thioester-hydrolysing) (EC 2.3.1.86, 2.3.1.85), encoded by Rectum_out_p_ctg_gfa_seq_fa_len_circular_327623_328285 or Rectum_out_p_ctg_gfa_seq_fa_len_circular_334844_335593.
- R-3-hydroxypalmitoyl-acyl-carrierprotein- <=> H2O + (2E)-Hexadecenoyl-[acp] in the cytosol. (3R)-3-Hydroxypalmitoyl-[acyl-carrier-protein] hydro-lyase (EC 2.3.1.85, 2.3.1.86), encoded by Rectum_out_p_ctg_gfa_seq_fa_len_circular_1064524_1063010 or Rectum_out_p_ctg_gfa_seq_fa_len_circular_327623_328285.
- H+ + NADH + (2E)-Hexadecenoyl-[acp] => NAD + hexadecanoyl-acp in the cytosol. Hexadecanoyl-[acyl-carrier protein]:malonyl-CoA C-acyltransferase(decarboxylating, oxoacyl- and enoyl-reducing) (EC 2.3.1.85, 2.3.1.86), encoded by Rectum_out_p_ctg_gfa_seq_fa_len_circular_1064524_1063010 or Rectum_out_p_ctg_gfa_seq_fa_len_circular_327623_328285 or Rectum_out_p_ctg_gfa_seq_fa_len_circular_334841_335593.
- H+ + NADPH + (2E)-Hexadecenoyl-[acp] => NADP + hexadecanoyl-acp in the cytosol. Hexadecanoyl-[acyl-carrier protein:malonyl-CoA C-acyltransferase(decarboxylating, oxoacyl- and enoyl-reducing and thioester-hydrolysing) (EC 2.3.1.86, 2.3.1.85), encoded by Rectum_out_p_ctg_gfa_seq_fa_len_circular_327623_328285 or Rectum_out_p_ctg_gfa_seq_fa_len_circular_334844_335593.
- H+ + NADH + (2E)-Hexadecenoyl-[acp] => NAD + Palmitoyl-ACP in the cytosol. trans hexadecenoyl-[acp] reductase (EC 1.3.1.9), encoded by Rectum_out_p_ctg_gfa_seq_fa_len_circular_334841_335593.
- H+ + NADPH + (2E)-Hexadecenoyl-[acp] <=> NADP + Palmitoyl-ACP in the cytosol. trans hexadecenoyl-[acp] reductase (NADPH, B-specific) (EC 1.3.1.10, 1.3.1.104, 1.3.1.39), encoded by Rectum_out_p_ctg_gfa_seq_fa_len_circular_334844_335593.
- (R)-3-Hydroxydecanoyl-[acyl-carrier protein] <=> H2O + (2E)-Decenoyl-[acp] in the cytosol. (3R)-3-Hydroxybutanoyl-[acyl-carrier-protein] hydro-lyase (EC 2.3.1.85, 2.3.1.86), encoded by Rectum_out_p_ctg_gfa_seq_fa_len_circular_1064524_1063010 or Rectum_out_p_ctg_gfa_seq_fa_len_circular_327623_328285.
- H+ + NADH + (2E)-Decenoyl-[acp] => NAD + Decanoyl-ACP in the cytosol. Decanoyl-[acyl-carrier protein]:malonyl-CoA C-acyltransferase(decarboxylating, oxoacyl- and enoyl-reducing) (EC 2.3.1.85, 2.3.1.86), encoded by Rectum_out_p_ctg_gfa_seq_fa_len_circular_1064524_1063010 or Rectum_out_p_ctg_gfa_seq_fa_len_circular_327623_328285 or Rectum_out_p_ctg_gfa_seq_fa_len_circular_334841_335593.
- H+ + Decanoyl-ACP + Malonyl-acyl-carrierprotein- => CO2 + 3-oxododecanoyl-acp + ACP in the cytosol. Decanoyl-[acyl-carrier protein]:malonyl-[acyl-carrier-protein] C-acyltransferase (decarboxylating) (EC 2.3.1.179, 2.3.1.41), encoded by Rectum_out_p_ctg_gfa_seq_fa_len_circular_1064524_1063010 or Rectum_out_p_ctg_gfa_seq_fa_len_circular_325554_326378 or Rectum_out_p_ctg_gfa_seq_fa_len_circular_327623_328285 or Rectum_out_p_ctg_gfa_seq_fa_len_circular_328509_329732.
- H2O + Decanoyl-ACP => H+ + ACP + Decanoate in the cytosol. fatty-acyl-ACP hydrolase (EC 3.1.2.14), no gene assigned.
- H+ + NADPH + (2E)-Decenoyl-[acp] => NADP + Decanoyl-ACP in the cytosol. Decanoyl-[acyl-carrier protein]:malonyl-CoA C-acyltransferase(decarboxylating, oxoacyl- and enoyl-reducing and thioester-hydrolysing) (EC 2.3.1.86, 2.3.1.85), encoded by Rectum_out_p_ctg_gfa_seq_fa_len_circular_327623_328285 or Rectum_out_p_ctg_gfa_seq_fa_len_circular_334844_335593.
- (R)-3-Hydroxyoctanoyl-[acyl-carrier protein] => H2O + (2E)-Octenoyl-[acp] in the cytosol. (3R)-3-Hydroxybutanoyl-[acyl-carrier-protein] hydro-lyase (EC 2.3.1.85, 2.3.1.86), encoded by Rectum_out_p_ctg_gfa_seq_fa_len_circular_1064524_1063010 or Rectum_out_p_ctg_gfa_seq_fa_len_circular_327623_328285.
- H+ + NADH + (2E)-Octenoyl-[acp] => NAD + Octanoyl-ACP in the cytosol. Octanoyl-[acyl-carrier protein]:malonyl-CoA C-acyltransferase(decarboxylating, oxoacyl- and enoyl-reducing) (EC 2.3.1.85, 2.3.1.86), encoded by Rectum_out_p_ctg_gfa_seq_fa_len_circular_1064524_1063010 or Rectum_out_p_ctg_gfa_seq_fa_len_circular_327623_328285 or Rectum_out_p_ctg_gfa_seq_fa_len_circular_334841_335593.
- H+ + Octanoyl-ACP + Malonyl-acyl-carrierprotein- => CO2 + 3-oxodecanoyl-acp + ACP in the cytosol. Octanoyl-[acyl-carrier protein]:malonyl-[acyl-carrier-protein] C-acyltransferase (decarboxylating) (EC 2.3.1.179, 2.3.1.41), encoded by Rectum_out_p_ctg_gfa_seq_fa_len_circular_1064524_1063010 or Rectum_out_p_ctg_gfa_seq_fa_len_circular_325554_326378 or Rectum_out_p_ctg_gfa_seq_fa_len_circular_327623_328285 or Rectum_out_p_ctg_gfa_seq_fa_len_circular_328509_329732.
- H2O + Octanoyl-ACP => H+ + ACP + octanoate in the cytosol. fatty-acyl-ACP hydrolase (EC 3.1.2.14), no gene assigned.
- H+ + NADPH + (2E)-Octenoyl-[acp] => NADP + Octanoyl-ACP in the cytosol. Octanoyl-[acyl-carrier protein]:malonyl-CoA C-acyltransferase(decarboxylating, oxoacyl- and enoyl-reducing and thioester-hydrolysing) (EC 2.3.1.86, 2.3.1.85), encoded by Rectum_out_p_ctg_gfa_seq_fa_len_circular_327623_328285 or Rectum_out_p_ctg_gfa_seq_fa_len_circular_334844_335593.
- HMA <=> H2O + (2E)-Tetradecenoyl-[acp] in the cytosol. (3R)-3-Hydroxypalmitoyl-[acyl-carrier-protein] hydro-lyase (EC 2.3.1.85, 2.3.1.86), encoded by Rectum_out_p_ctg_gfa_seq_fa_len_circular_1064524_1063010 or Rectum_out_p_ctg_gfa_seq_fa_len_circular_327623_328285.
- H+ + NADH + (2E)-Tetradecenoyl-[acp] => NAD + Myristoyl-ACP in the cytosol. Tetradecanoyl-[acyl-carrier protein]:malonyl-CoA C-acyltransferase(decarboxylating, oxoacyl- and enoyl-reducing) (EC 2.3.1.85, 2.3.1.86), encoded by Rectum_out_p_ctg_gfa_seq_fa_len_circular_1064524_1063010 or Rectum_out_p_ctg_gfa_seq_fa_len_circular_327623_328285 or Rectum_out_p_ctg_gfa_seq_fa_len_circular_334841_335593.
- H+ + Myristoyl-ACP + Malonyl-acyl-carrierprotein- => CO2 + 3-oxohexadecanoyl-acp + ACP in the cytosol. Tetradecanoyl-[acyl-carrier protein]:malonyl-[acyl-carrier-protein] C-acyltransferase (decarboxylating) (EC 2.3.1.179, 2.3.1.41), encoded by Rectum_out_p_ctg_gfa_seq_fa_len_circular_1064524_1063010 or Rectum_out_p_ctg_gfa_seq_fa_len_circular_325554_326378 or Rectum_out_p_ctg_gfa_seq_fa_len_circular_327623_328285 or Rectum_out_p_ctg_gfa_seq_fa_len_circular_328509_329732.
- H2O + Myristoyl-ACP => H+ + ACP + Myristic acid in the cytosol. fatty-acyl-ACP hydrolase (EC 3.1.2.14), no gene assigned.
- H+ + NADPH + (2E)-Tetradecenoyl-[acp] => NADP + Myristoyl-ACP in the cytosol. Tetradecanoyl-[acyl-carrier protein]:malonyl-CoA C-acyltransferase(decarboxylating, oxoacyl- and enoyl-reducing and thioester-hydrolysing) (EC 2.3.1.86, 2.3.1.85), encoded by Rectum_out_p_ctg_gfa_seq_fa_len_circular_327623_328285 or Rectum_out_p_ctg_gfa_seq_fa_len_circular_334844_335593.
- H+ + Malonyl-acyl-carrierprotein- + Acetyl-ACP => CO2 + Acetoacetyl-ACP + ACP in the cytosol. Acyl-[acyl-carrier-protein]:malonyl-[acyl-carrier-protein] C-acyltransferase (decarboxylating) (EC 2.3.1.179, 2.3.1.41), encoded by Rectum_out_p_ctg_gfa_seq_fa_len_circular_1064524_1063010 or Rectum_out_p_ctg_gfa_seq_fa_len_circular_325554_326378 or Rectum_out_p_ctg_gfa_seq_fa_len_circular_327623_328285 or Rectum_out_p_ctg_gfa_seq_fa_len_circular_328509_329732.
- H+ + NADPH + (2E)-Dodecenoyl-[acp] => NADP + Dodecanoyl-ACP in the cytosol. Dodecanoyl-[acyl-carrier protein]: malonyl-CoA C-acyltransferase(decarboxylating, oxoacyl- and enoyl-reducing and thioester-hydrolysing) (EC 2.3.1.86, 2.3.1.85), encoded by Rectum_out_p_ctg_gfa_seq_fa_len_circular_327623_328285 or Rectum_out_p_ctg_gfa_seq_fa_len_circular_334844_335593.
- H+ + NADH + trans-2,3-Dehydroacyl-[acyl-carrier protein] => NAD + Acyl-[acyl-carrier protein] in the cytosol. acyl-[acyl-carrier-protein]:NAD+ oxidoreductase (EC 1.3.1.9), encoded by Rectum_out_p_ctg_gfa_seq_fa_len_circular_334841_335593.
- H+ + NADPH + trans-2,3-Dehydroacyl-[acyl-carrier protein] => NADP + Acyl-[acyl-carrier protein] in the cytosol. Acyl-[acyl-carrier protein]:NADP+ oxidoreductase (A-specific) (EC 1.3.1.10, 1.3.1.104, 1.3.1.39), encoded by Rectum_out_p_ctg_gfa_seq_fa_len_circular_334844_335593.
- R-3-hydroxypalmitoyl-acyl-carrierprotein- <=> H2O + 2-Hexadecenoyl-[acyl-carrier protein] in the cytosol. (3R)-3-Hydroxypalmitoyl-[acyl-carrier protein] hydro-lyase (EC 4.2.1.59, 4.2.1.58, 4.2.1.60, 4.2.1.61), no gene assigned.
- H+ + NADH + (2E)-Octadecenoyl-[acp] => NAD + Stearoyl-[acyl-carrier protein] in the cytosol. rxn07579 (EC 1.3.1.9), encoded by Rectum_out_p_ctg_gfa_seq_fa_len_circular_334841_335593.
- H2O + Stearoyl-[acyl-carrier protein] => H+ + ACP + ocdca in the cytosol. RXN-9548 (EC 3.1.2.14), no gene assigned.
- (R)-3-hydroxy-cis-dodec-5-enoyl-[acyl-carrier protein] => H2O + trans-3-cis-5-dodecenoyl-[acyl-carrier protein] in the cytosol. 3-hydroxyacyl-[acyl-carrier-protein] dehydratase (n-C12:1) (EC 4.2.1.59, 4.2.1.58, 4.2.1.60, 4.2.1.61), no gene assigned.
- H+ + NADH + trans-3-cis-5-dodecenoyl-[acyl-carrier protein] <=> NAD + cis-dodec-5-enoyl-[acyl-carrier protein] in the cytosol. enoyl-[acyl-carrier-protein] reductase (NADH) (n-C12:1) (EC 1.3.1.9), encoded by Rectum_out_p_ctg_gfa_seq_fa_len_circular_334841_335593.
- H+ + NADPH + trans-3-cis-5-dodecenoyl-[acyl-carrier protein] <=> NADP + cis-dodec-5-enoyl-[acyl-carrier protein] in the cytosol. enoyl-[acyl-carrier-protein] reductase (NADPH) (n-C12:1) (EC 1.3.1.39, 1.3.1.10), encoded by Rectum_out_p_ctg_gfa_seq_fa_len_circular_334844_335593.
- (R)-3-hydroxy-cis-myristol-7-eoyl-[acyl-carrier protein] => H2O + trans-3-cis-7-myristoleoyl-[acyl-carrier protein] in the cytosol. 3-hydroxyacyl-[acyl-carrier-protein] dehydratase (n-C14:1) (EC 4.2.1.59, 4.2.1.58, 4.2.1.60, 4.2.1.61), no gene assigned.
- H+ + NADH + trans-3-cis-7-myristoleoyl-[acyl-carrier protein] <=> NAD + Tetradecenoyl-ACP in the cytosol. enoyl-[acyl-carrier-protein] reductase (NADH) (n-C14:1) (EC 1.3.1.9), encoded by Rectum_out_p_ctg_gfa_seq_fa_len_circular_334841_335593.
- H+ + NADPH + trans-3-cis-7-myristoleoyl-[acyl-carrier protein] <=> NADP + Tetradecenoyl-ACP in the cytosol. enoyl-[acyl-carrier-protein] reductase (NADPH) (n-C14:1) (EC 1.3.1.39, 1.3.1.10), encoded by Rectum_out_p_ctg_gfa_seq_fa_len_circular_334844_335593.
- (R)-3-hydroxy-cis-palm-9-eoyl-[acyl-carrier protein] => H2O + trans-3-cis-9-palmitoleoyl-[acyl-carrier protein] in the cytosol. 3-hydroxyacyl-[acyl-carrier-protein] dehydratase (n-C16:1) (EC 4.2.1.59, 4.2.1.58, 4.2.1.60, 4.2.1.61), no gene assigned.
- H+ + NADH + trans-3-cis-9-palmitoleoyl-[acyl-carrier protein] <=> NAD + Hexadecenoyl-ACP in the cytosol. enoyl-[acyl-carrier-protein] reductase (NADH) (n-C16:1) (EC 1.3.1.9), encoded by Rectum_out_p_ctg_gfa_seq_fa_len_circular_334841_335593.
- H+ + NADPH + trans-3-cis-9-palmitoleoyl-[acyl-carrier protein] <=> NADP + Hexadecenoyl-ACP in the cytosol. enoyl-[acyl-carrier-protein] reductase (NADPH) (n-C16:1) (EC 1.3.1.39, 1.3.1.10), encoded by Rectum_out_p_ctg_gfa_seq_fa_len_circular_334844_335593.
- R-3-Hydroxyoctadecanoyl-acyl-carrierprotein- => H2O + trans-octadec-2-enoyl-[acyl-carrier protein] in the cytosol. 3-hydroxyacyl-[acyl-carrier-protein] dehydratase (n-C18:0) (EC 4.2.1.59, 4.2.1.58, 4.2.1.60, 4.2.1.61), no gene assigned.
- (R)-3-hydroxy-cis-vacc-11-enoyl-[acyl-carrier protein] => H2O + trans-3-cis-11-vacceoyl-[acyl-carrier protein] in the cytosol. 3-hydroxyacyl-[acyl-carrier-protein] dehydratase (n-C18:1) (EC 4.2.1.59, 4.2.1.58, 4.2.1.60, 4.2.1.61), no gene assigned.
- H+ + NADH + trans-3-cis-11-vacceoyl-[acyl-carrier protein] <=> NAD + Octadecenoyl-ACP in the cytosol. enoyl-[acyl-carrier-protein] reductase (NADH) (n-C18:1) (EC 1.3.1.9), encoded by Rectum_out_p_ctg_gfa_seq_fa_len_circular_334841_335593.
- H+ + NADPH + trans-3-cis-11-vacceoyl-[acyl-carrier protein] <=> NADP + Octadecenoyl-ACP in the cytosol. enoyl-[acyl-carrier-protein] reductase (NADPH) (n-C18:1) (EC 1.3.1.39, 1.3.1.10), encoded by Rectum_out_p_ctg_gfa_seq_fa_len_circular_334844_335593.
- H2O + Octadecanoyl-ACP => H+ + ACP + ocdca in the cytosol. fatty-acyl-ACP hydrolase (EC 3.1.2.14), no gene assigned.

Genes: Rectum_out_p_ctg_gfa_seq_fa_len_circular_1064524_1063010, Rectum_out_p_ctg_gfa_seq_fa_len_circular_327623_328285, Rectum_out_p_ctg_gfa_seq_fa_len_circular_334841_335593, Rectum_out_p_ctg_gfa_seq_fa_len_circular_325554_326378, Rectum_out_p_ctg_gfa_seq_fa_len_circular_328509_329732, Rectum_out_p_ctg_gfa_seq_fa_len_circular_334844_335593, Rectum_out_p_ctg_gfa_seq_fa_len_circular_729033_731339

Subsystem: anteiso-branched-chain fatty acid biosynthesis